Glycolysis / Gluconeogenesis in Ruminococcaceae bacterium UBA1417
Subsystem of 1952283.0 (lanl/friendlyNets), a genome-scale metabolic model of Ruminococcaceae bacterium UBA1417. It holds 11 reactions and 17 genes.
The model file names no subsystems; reactions are grouped by the subsystem or pathway that their identifiers have in BiGG, VMH, KEGG or MetaCyc, so a group may be only a fragment of its pathway.

1. ATP:pyruvate 2-O-phosphotransferase (rxn00148_c0), EC 2.7.1.40
   ATP + Pyruvate → ADP + Phosphoenolpyruvate + H+  (cytosol)
   Genes: MCX7657480.1

2. D-Glyceraldehyde-3-phosphate:NAD+ oxidoreductase(phosphorylating) (rxn00781_c0), EC 1.2.1.12, 1.2.1.59
   NAD + Phosphate + Glyceraldehyde3-phosphate ⇌ 1,3-Bisphospho-D-glycerate + NADH + H+  (cytosol)
   Genes: MCX7657934.1

3. ATP:3-phospho-D-glycerate 1-phosphotransferase (rxn01100_c0), EC 2.7.2.3
   3-Phosphoglycerate + ATP ⇌ ADP + 1,3-Bisphospho-D-glycerate  (cytosol)
   Genes: MCX7657351.1

4. GTP:oxaloacetate carboxy-lyase (adding GTP;phosphoenolpyruvate-forming) (rxn00305_c0), EC 4.1.1.32
   Oxaloacetate + GTP → CO2 + GDP + Phosphoenolpyruvate  (cytosol)
   Genes: MCX7657655.1

5. beta-D-Glucose 6-phosphate ketol-isomerase (rxn02380_c0), EC 5.3.1.9
   beta-D-Glucose 6-phosphate ⇌ D-fructose-6-phosphate  (cytosol)
   Genes: MCX7657675.1

6. D-glyceraldehyde-3-phosphate aldose-ketose-isomerase (rxn00747_c0), EC 5.3.1.1
   Glyceraldehyde3-phosphate ⇌ Glycerone-phosphate  (cytosol)
   Genes: MCX7657352.1

7. 2-Phospho-D-glycerate 2,3-phosphomutase (rxn01106_c0), EC 5.4.2.1, 5.4.2.11, 5.4.2.12
   2-Phospho-D-glycerate ⇌ 3-Phosphoglycerate  (cytosol)
   Genes: MCX7657353.1

8. Ethanol:NAD+ oxidoreductase (rxn00543_c0), EC 1.1.1.1, 1.1.1.71
   Ethanol + NAD ⇌ NADH + H+ + Acetaldehyde  (cytosol)
   Genes: MCX7658835.1 or MCX7658339.1 or MCX7657777.1

9. pyruvate:thiamin diphosphate acetaldehydetransferase (decarboxylating) (rxn00011_c0), EC 1.2.4.1, 2.2.1.6, 4.1.1.1
   Pyruvate + TPP + H+ → 2-Hydroxyethyl-ThPP + CO2  (cytosol)
   Genes: MCX7658400.1 and (MCX7658399.1 or MCX7658122.1)

10. Acetate:CoA ligase (AMP-forming) (rxn00175_c0), EC 6.2.1.1
   ATP + CoA + Acetate → PPi + AMP + Acetyl-CoA + H+  (cytosol)
   Genes: MCX7658442.1

11. D-glucose 1-epimerase (rxn01171_c0), EC 5.1.3.3
   D-Glucose ⇌ beta-D-Glucose  (cytosol)
   Genes: MCX7658817.1 or MCX7658818.1 or MCX7658006.1